SRR9206458.asm1 (Gibbons-Lab/2021_microbiome_course_data): Transport, solvent extrusion
Organism: an organism or community that the file does not name
16 reactions and 7 genes.
The model file names no subsystems; reactions are grouped by the subsystem or pathway that their identifiers have in BiGG, VMH, KEGG or MetaCyc, so a group may be only a fragment of its pathway.

- Ampicillin [cytosol] + H+ [periplasm] => Ampicillin [extracellular space] + H+ [cytosol]. Ampicilin  transport out via proton antiport TtgABC system  cytoplasmexternal, encoded by k141_51_492 or (k141_35_45 and k141_46_119 and k141_51_71).
- Ampicillin [periplasm] + H+ [periplasm] => Ampicillin [extracellular space] + H+ [cytosol]. Ampicilin  transport out via proton antiport TtgABC system  periplasmexternal, encoded by k141_51_492 or (k141_35_45 and k141_46_119 and k141_51_71).
- Chloramphenicol [cytosol] + H+ [periplasm] => Chloramphenicol [extracellular space] + H+ [cytosol]. Chloramphenicol extrusion, encoded by k141_51_492 or (k141_35_45 and k141_46_119 and k141_51_71).
- ATP [cytosol] + Chloramphenicol [cytosol] + H2O [cytosol] => ADP [cytosol] + Chloramphenicol [extracellular space] + H+ [cytosol] + Phosphate [cytosol]. Chloramphenicol extrusion via ABC system, encoded by k141_31_162.
- Formaldehyde [cytosol] + H+ [periplasm] => Formaldehyde [extracellular space] + H+ [cytosol]. Formaldehyde extrusion pump, encoded by k141_35_47 and k141_51_71.
- Formaldehyde [cytosol] + H+ [periplasm] => Formaldehyde [periplasm] + H+ [cytosol]. Formaldehyde extrusion  pp, encoded by k141_51_537.
- H+ [periplasm] + Indole [cytosol] => H+ [cytosol] + Indole [extracellular space]. Indole transport out via proton antiport  cytosolexternal, encoded by k141_51_492 or (k141_35_45 and k141_46_119 and k141_51_71).
- H+ [periplasm] + Indole [periplasm] => H+ [cytosol] + Indole [extracellular space]. Indole transport out via proton antiport  periplasmexternal, encoded by k141_51_492 or (k141_35_45 and k141_46_119 and k141_51_71).
- H+ [periplasm] + M-Xylene [cytosol] => H+ [cytosol] + M-Xylene [extracellular space]. M xylene  transport out via proton antiport  cytosolexternal, encoded by k141_51_492 or (k141_35_45 and k141_46_119 and k141_51_71).
- H+ [periplasm] + M-Xylene [periplasm] => H+ [cytosol] + M-Xylene [extracellular space]. M xylene transport out via proton antiport  periplasmexternal, encoded by k141_51_492 or (k141_35_45 and k141_46_119 and k141_51_71).
- ATP [cytosol] + H2O [cytosol] + Phenylethyl alcohol [cytosol] => ADP [cytosol] + H+ [cytosol] + Phenylethyl alcohol [extracellular space] + Phosphate [cytosol]. Phenylethanol extrusiont via ABC system, encoded by k141_31_162.
- H+ [periplasm] + P-methyltoluene [cytosol] => H+ [cytosol] + P-methyltoluene [extracellular space]. P xylene  transport out via proton antiport  cytosolexternal, encoded by k141_51_492 or (k141_35_45 and k141_46_119 and k141_51_71).
- H+ [periplasm] + P-methyltoluene [periplasm] => H+ [cytosol] + P-methyltoluene [extracellular space]. P xylene transport out via proton antiport  periplasmexternal, encoded by k141_51_492 or (k141_35_45 and k141_46_119 and k141_51_71).
- H+ [periplasm] + Toluene [cytosol] => H+ [cytosol] + Toluene [extracellular space]. Toluene  transport out via proton antiport  cytosolexternal, encoded by k141_51_492 or (k141_35_45 and k141_46_119 and k141_51_71).
- H+ [periplasm] + Toluene [periplasm] => H+ [cytosol] + Toluene [extracellular space]. Toluene transport out via proton antiport  periplasmexternal, encoded by k141_51_492 or (k141_35_45 and k141_46_119 and k141_51_71).
- H+ [periplasm] + Tetracycline [cytosol] => H+ [cytosol] + Tetracycline [extracellular space]. Tetracycline transport via TtgABC  system, encoded by k141_51_492 or (k141_35_45 and k141_46_119 and k141_51_71).